Brevundimonas-naejangsanensis (paromita98/RECONSTRUCTION-OF-GENOME-SCALE-METABOLIC-MODEL): propanoyl-CoA degradation II
Organism: Brevundimonas naejangsanensis
15 reactions and 6 genes.

1. 3-Hydroxypropionyl-CoA hydro-lyase, EC 4.2.1.17
   3-Hydroxypropanoyl-CoA <-> H2O + Acrylyl-CoA  (cytosol)
   Genes: NZ_CP032707_1_191874_189739 or NZ_CP032707_1_851666_853837
   KEGG R03045; MetaNetX MNXR100691

2. rxn02260, EC 3.1.2.4
   H2O + 3-Hydroxypropanoyl-CoA -> 2 H+ + CoA + Hydracrylic acid  (cytosol)
   Genes: NZ_CP032707_1_2956332_2955298
   KEGG R03157; MetaNetX MNXR107991

3. 3-hydroxypropanoate:NAD+ oxidoreductase, EC 1.1.1.59
   NAD + Hydracrylic acid <-> H+ + NADH + 3-Oxopropanoate  (cytosol)
   KEGG R01608; MetaNetX MNXR94902

4. 3-Oxopropanoate:NAD+ oxidoreductase (decarboxylating, CoA-acetylating), EC 1.2.1.18
   NAD + CoA + 3-Oxopropanoate -> CO2 + NADH + Acetyl-CoA  (cytosol)
   Genes: NZ_CP032707_1_1326563_1327969 or NZ_CP032707_1_153547_152096
   KEGG R00705; MetaNetX MNXR101665

5. 3-Oxopropanoate:NADP+ oxidoreductase (decarboxylating, CoA-acetylating), EC 1.2.1.18
   NADP + CoA + 3-Oxopropanoate -> CO2 + NADPH + Acetyl-CoA  (cytosol)
   Genes: NZ_CP032707_1_1326563_1327969 or NZ_CP032707_1_153547_152096
   KEGG R00706; MetaNetX MNXR106650

6. 3-oxopropanoate:NADP+ oxidoreductase (CoA-malonylating), EC 1.2.1.18
   NADP + CoA + 3-Oxopropanoate <-> H+ + NADPH + Malonyl-CoA  (cytosol)
   Genes: NZ_CP032707_1_1326563_1327969 or NZ_CP032707_1_153547_152096
   KEGG R00740; MetaNetX MNXR106663

7. rxn02261, EC 3.1.2.4
   H2O + 3-Hydroxypropanoyl-CoA -> 2 H+ + CoA + Hydracrylic acid  (cytosol)
   Genes: NZ_CP032707_1_2956332_2955298
   KEGG R03158; MetaNetX MNXR94900

8. 3-Hydroxy-2-methylpropanoyl-CoA hydrolase, EC 3.1.2.4
   H2O + 3-Hydroxyisobutyryl-CoA -> 2 H+ + CoA + 3-Hydroxyisobutyrate  (cytosol)
   Genes: NZ_CP032707_1_2956332_2955298
   KEGG R03352; MetaNetX MNXR108112

9. (S)-3-Hydroxyisobutyryl-CoA hydrolase, EC 3.1.2.4
   H2O + (S)-3-Hydroxyisobutyryl-CoA -> H+ + CoA + 3-Hydroxyisobutyrate  (cytosol)
   Genes: NZ_CP032707_1_2956332_2955298

10. acyl-CoA oxidase (octadecanoyl-CoA), peroxisomal, EC 1.3.3.6
   H+ + O2 + strcoa -> H2O2 + (2E)-Octadecenoyl-CoA  (cytosol)
   Genes: NZ_CP032707_1_987078_985828

11. acyl-CoA oxidase (hexadecanoyl-CoA), peroxisomal, EC 1.3.3.6
   O2 + Palmitoyl-CoA -> H2O2 + (2E)-Hexadecenoyl-CoA  (cytosol)
   Genes: NZ_CP032707_1_987078_985828

12. acyl-CoA oxidase, EC 1.3.3.6
   O2 + Myristoyl-CoA -> H2O2 + (2E)-Tetradecenoyl-CoA  (cytosol)
   Genes: NZ_CP032707_1_987078_985828

13. acyl-CoA oxidase (dodecanoyl-CoA), peroxisomal, EC 1.3.3.6
   O2 + Lauroyl-CoA -> H2O2 + (2E)-Dodecenoyl-CoA  (cytosol)
   Genes: NZ_CP032707_1_987078_985828

14. acyl-CoA oxidase (decanoyl-CoA), peroxisomal, EC 1.3.3.6
   O2 + Decanoyl-CoA -> H2O2 + (2E)-Decenoyl-CoA  (cytosol)
   Genes: NZ_CP032707_1_987078_985828

15. 3-Hydroxy-2-methylpropanoyl-CoA hydrolase, EC 3.1.2.4
   H2O + 3-Hydroxyisobutyryl-CoA -> 2 H+ + CoA + (2R)-3-hydroxy-2-methylpropanoate  (cytosol)
   Genes: NZ_CP032707_1_2956332_2955298

Genes: NZ_CP032707_1_1326563_1327969, NZ_CP032707_1_153547_152096, NZ_CP032707_1_191874_189739, NZ_CP032707_1_851666_853837, NZ_CP032707_1_2956332_2955298, NZ_CP032707_1_987078_985828